adenosine deoxyribonucleotides de novo biosynthesis II in an organism or community that the file does not name
Subsystem of output_orthofinder_from_UTI89 (PaulineGHG/aucomana), a genome-scale metabolic model of an organism or community that the file does not name. It holds 4 reactions and 6 genes.

1. ADP reductase (ADPREDUCT-RXN)
   ADP + a reduced thioredoxin -> dADP + an oxidized thioredoxin + H2O  (cytosol)
   Genes: (LF82_1514) or (LF82_1511) or (LF82_1515) or (LF82_1512)

2. nucleoside diphosphate kinase (DADPKIN-RXN)
   dADP + ATP -> dATP + ADP  (cytosol)
   Genes: LF82_1474

3. NrdD subunit of ribonucleoside-triphosphate reductase and anaerobic nucleoside-triphosphate reductase activating system (RXN0-745)
   formate + ATP + H+ -> CO2 + dATP + H2O  (cytosol)
   Genes: LF82_1513

4. ribonucleoside diphosphate reductase 1 (RXN0-747)
   ADP + a reduced NrdH glutaredoxin-like protein -> dADP + an oxidized NrdH glutaredoxin-like protein + H2O  (cytosol)
   Genes: (LF82_1514) or (LF82_1511) or (LF82_1515) or (LF82_1512)